# Propanoate metabolism - Staphylococcus aureus subsp. aureus ED98
KEGG pathway sad00640
Organism: Staphylococcus aureus subsp. aureus ED98 (Prokaryotes > Bacteria > Bacilli > Staphylococcus)
Derived from the reference map by orthology, which does not show that the pathway is active here.
Class: Metabolism > Carbohydrate metabolism

Reactions
- Oxaloacetate + Propanoyl-CoA <=> 2-Methylcitrate. 2-Methylcitrate + CoA <=> Propanoyl-CoA + Oxaloacetate + H2O (R00931, EC 2.3.3.5). Catalysed by 2-methylcitrate synthase: gltA (SAAV_1685).
- (Z)-But-2-ene-1,2,3-tricarboxylate <=> (2S,3R)-3-Hydroxybutane-1,2,3-tricarboxylate. (2S,3R)-3-Hydroxybutane-1,2,3-tricarboxylate <=> (Z)-But-2-ene-1,2,3-tricarboxylate + H2O (R04425, EC 4.2.1.99). Catalysed by aconitate hydratase A / 2-methylisocitrate dehydratase: acnA (SAAV_1331).
- Propanoyl-CoA <=> Propionyladenylate. Propionyladenylate + CoA <=> AMP + Propanoyl-CoA (R00926, EC 6.2.1.1). Catalysed by acetyl-CoA synthetase: acs (SAAV_1743), SAAV_2675.
- Propionyladenylate <=> Propanoate. ATP + Propanoate <=> Diphosphate + Propionyladenylate (R01354, EC 6.2.1.1). Catalysed by acetyl-CoA synthetase: acs, SAAV_2675.
- Propanoyl phosphate <=> Propanoyl-CoA. Propanoyl-CoA + Orthophosphate <=> Propanoyl phosphate + CoA (R00921, EC 2.3.1.8). Catalysed by phosphate acetyltransferase: eutD (SAAV_0550).
- 2-Oxobutanoate <=> Propanoyl-CoA. 2-Oxobutanoate + CoA <=> Propanoyl-CoA + Formate (R06987, EC 2.3.1.54). Catalysed by formate C-acetyltransferase: pflB (SAAV_0191).
- Thiamin diphosphate + 2-Oxobutanoate => 2-(alpha-Hydroxypropyl)thiamine diphosphate. 2-Oxobutanoate + Thiamin diphosphate <=> 2-(alpha-Hydroxypropyl)thiamine diphosphate + CO2 (R10996, EC 1.2.4.4). Catalysed by 2-oxoisovalerate dehydrogenase E1 component subunit alpha: SAAV_1510; 2-oxoisovalerate dehydrogenase E1 component subunit beta: SAAV_1509.
- 2-(alpha-Hydroxypropyl)thiamine diphosphate + Enzyme N6-(lipoyl)lysine <=> Enzyme N6-(S-propyldihydrolipoyl)lysine + Thiamin diphosphate (R10997, EC 1.2.4.4). Catalysed by 2-oxoisovalerate dehydrogenase E1 component subunit alpha: SAAV_1510; 2-oxoisovalerate dehydrogenase E1 component subunit beta: SAAV_1509.
- Enzyme N6-(S-propyldihydrolipoyl)lysine => Enzyme N6-(dihydrolipoyl)lysine + Propanoyl-CoA. Propanoyl-CoA + Enzyme N6-(dihydrolipoyl)lysine <=> CoA + Enzyme N6-(S-propyldihydrolipoyl)lysine (R10998, EC 2.3.1.168). Catalysed by 2-oxoisovalerate dehydrogenase E2 component (dihydrolipoyl transacylase): SAAV_1508.
- Enzyme N6-(dihydrolipoyl)lysine => Enzyme N6-(lipoyl)lysine. Enzyme N6-(dihydrolipoyl)lysine + NAD+ <=> Enzyme N6-(lipoyl)lysine + NADH + H+ (R07618, EC 1.8.1.4). Catalysed by dihydrolipoyl dehydrogenase: pdhD (SAAV_1061), lpdA (SAAV_1511).
- Propanoate <=> Propanoyl-CoA. Acetyl-CoA + Propanoate <=> Acetate + Propanoyl-CoA (R00928, EC 2.8.3.1). Catalysed by propionate CoA-transferase: SAAV_0200.
- Propanoate <=> Propanoyl phosphate. ATP + Propanoate <=> ADP + Propanoyl phosphate (R01353, EC 2.7.2.1). Catalysed by acetate kinase: ackA (SAAV_1721).
- Propenoyl-CoA => Propanoyl-CoA. Propanoyl-CoA + NADP+ <=> Propenoyl-CoA + NADPH + H+ (R00919, EC 1.3.1.-). Catalysed by acrylyl-CoA reductase (NADPH): SAAV_2435.
- beta-Alanine <=> 3-Oxopropanoate. beta-Alanine + 2-Oxoglutarate <=> 3-Oxopropanoate + L-Glutamate (R00908, EC 2.6.1.19). Catalysed by 4-aminobutyrate aminotransferase: SAAV_2670.
- Acetyl-CoA => Malonyl-CoA. ATP + Acetyl-CoA + HCO3- <=> ADP + Orthophosphate + Malonyl-CoA (R00742, EC 6.4.1.2). Catalysed by acetyl-CoA carboxylase, biotin carboxylase subunit: accC (SAAV_1519), SAAV_1598; acetyl-CoA carboxylase carboxyl transferase subunit alpha: accA (SAAV_1709); acetyl-CoA carboxylase carboxyl transferase subunit beta: accD (SAAV_1710); acetyl-CoA carboxylase biotin carboxyl carrier protein: accB (SAAV_1520), SAAV_1599.
- Succinate <=> Succinyl-CoA. ATP + Succinate + CoA <=> ADP + Orthophosphate + Succinyl-CoA (R00405, EC 6.2.1.5). Catalysed by succinyl-CoA synthetase alpha subunit: sucD (SAAV_1220); succinyl-CoA synthetase beta subunit: sucC (SAAV_1219).
- 2-Hydroxybutanoic acid <=> 2-Oxobutanoate. 2-Hydroxybutanoic acid + NAD+ <=> 2-Oxobutanoate + NADH + H+ (R01000, EC 1.1.1.27). Catalysed by L-lactate dehydrogenase: ldh1 (SAAV_0206), ldh2 (SAAV_2668).
- (S)-Lactate <=> Lactoyl-CoA. Lactoyl-CoA + Propanoate <=> (S)-Lactate + Propanoyl-CoA (R01449, EC 2.8.3.1). Catalysed by propionate CoA-transferase: SAAV_0200.
